S1SBMLmodel (Benjamin-Reyes-S/MitoCore-curation-workflow): Mitochondrial transport - lipids
Organism: Homo sapiens
3 reactions and 13 genes.

1. PCFLOPm phosphatidylcholine flippase, EC 3.6.3.1
   H2O [cytosol] + ATP [cytosol] + Phosphatidylcholine [cytosol] -> H [cytosol] + ADP [cytosol] + Orthophosphate [cytosol] + Phosphatidylcholine [mitochondrion]
   Genes: (CDC50A and ATP8A1) or (ATP8A1 and CDC50B) or (CDC50A and ATP8B2) or (ATP8B2 and CDC50B) or (ATP8B1 and CDC50A) or (ATP8B1 and CDC50B) or (ATP8B4 and CDC50A) or (ATP8B4 and CDC50B) or (ATP9A and CDC50A) or (ATP9A and CDC50B) or (CDC50A and ATP9B) or (ATP9B and CDC50B) or (CDC50A and ATP10A) or (CDC50B and ATP10A) or (CDC50A and ATP10D) or (ATP10D and CDC50B) or (ATP11A and CDC50A) or (ATP11A and CDC50B) or (ATP11B and CDC50A) or (ATP11B and CDC50B) or (ATP11C and CDC50A) or (ATP11C and CDC50B) or ATP10A

2. PSFLIPm phosphatidylserine flippase
   H2O [cytosol] + ATP [cytosol] + Phosphatidylserine [cytosol] -> H [cytosol] + ADP [cytosol] + Orthophosphate [cytosol] + Phosphatidylserine [mitochondrion]
   Genes: (CDC50A and ATP8A1) or (ATP8A1 and CDC50B) or (CDC50A and ATP8B2) or (ATP8B2 and CDC50B) or (ATP8B1 and CDC50A) or (ATP8B1 and CDC50B) or (ATP8B4 and CDC50A) or (ATP8B4 and CDC50B) or (ATP9A and CDC50A) or (ATP9A and CDC50B) or (CDC50A and ATP9B) or (ATP9B and CDC50B) or (CDC50A and ATP10A) or (CDC50B and ATP10A) or (CDC50A and ATP10D) or (ATP10D and CDC50B) or (ATP11A and CDC50A) or (ATP11A and CDC50B) or (ATP11B and CDC50A) or (ATP11B and CDC50B) or (ATP11C and CDC50A) or (ATP11C and CDC50B) or ATP8A1 or ATP10A

3. PEFLIPm phosphatidylethanolamine flippase, EC 3.6.3.1
   H2O [cytosol] + ATP [cytosol] + Phosphatidylethanolamine [cytosol] -> H [cytosol] + ADP [cytosol] + Orthophosphate [cytosol] + Phosphatidylethanolamine [mitochondrion]
   Genes: (CDC50A and ATP8A1) or (ATP8A1 and CDC50B) or (CDC50A and ATP8B2) or (ATP8B2 and CDC50B) or (ATP8B1 and CDC50A) or (ATP8B1 and CDC50B) or (ATP8B4 and CDC50A) or (ATP8B4 and CDC50B) or (ATP9A and CDC50A) or (ATP9A and CDC50B) or (CDC50A and ATP9B) or (ATP9B and CDC50B) or (CDC50A and ATP10A) or (CDC50B and ATP10A) or (CDC50A and ATP10D) or (ATP10D and CDC50B) or (ATP11A and CDC50A) or (ATP11A and CDC50B) or (ATP11B and CDC50A) or (ATP11B and CDC50B) or (ATP11C and CDC50A) or (ATP11C and CDC50B) or ATP8A1 or ATP10A

Genes: CDC50A, ATP8A1, CDC50B, ATP8B2, ATP8B1, ATP8B4, ATP9A, ATP9B, ATP10A, ATP10D, ATP11A, ATP11B, ATP11C